# Biosynthesis of secondary metabolites - Flavobacteriaceae bacterium UJ101 (part 2 of 2)
KEGG pathway fbu01110
Organism: Flavobacteriaceae bacterium UJ101 (Prokaryotes > Bacteria > Bacteroidota > unclassified Flavobacteriaceae)
Projected from a reference pathway through KEGG orthologs, so not all of it need apply to this organism.

[Further reactions]
* (S)-3-Hydroxy-3-methylglutaryl-CoA <=> (R)-Mevalonate. (R)-Mevalonate + CoA + 2 NAD+ <=> (S)-3-Hydroxy-3-methylglutaryl-CoA + 2 NADH + 2 H+ (R02081, EC 1.1.1.88). Catalysed by hydroxymethylglutaryl-CoA reductase: mvaA (UJ101_00631).
* (1R,6S)-6-Amino-5-oxocyclohex-2-ene-1-carboxylate <=> (1R,5aS,6R)-4a-Hydroxy-1,4,4a,5,5a,6,9,10a-octahydrophenazine-1,6-dicarboxylate. 2 (1R,6S)-6-Amino-5-oxocyclohex-2-ene-1-carboxylate <=> (1R,5aS,6R)-4a-Hydroxy-1,4,4a,5,5a,6,9,10a-octahydrophenazine-1,6-dicarboxylate + H2O (R11568). Catalysed by phenazine biosynthesis protein: UJ101_02231.
* (1R,5aS,6R)-4a-Hydroxy-1,4,4a,5,5a,6,9,10a-octahydrophenazine-1,6-dicarboxylate <=> (1R,6R)-1,4,5,5a,6,9-Hexahydrophenazine-1,6-dicarboxylate. (1R,5aS,6R)-4a-Hydroxy-1,4,4a,5,5a,6,9,10a-octahydrophenazine-1,6-dicarboxylate <=> (1R,6R)-1,4,5,5a,6,9-Hexahydrophenazine-1,6-dicarboxylate + H2O (R11569). Catalysed by phenazine biosynthesis protein: UJ101_02231.
* 2-Phosphoglycolate <=> Glycolate. 2-Phosphoglycolate + H2O <=> Glycolate + Orthophosphate (R01334, EC 3.1.3.18). Catalysed by phosphoglycolate phosphatase: gph (UJ101_01194).
* Hydrogen peroxide <=> Oxygen. 2 Hydrogen peroxide <=> Oxygen + 2 H2O (R00009, EC 1.11.1.6). Catalysed by catalase: katE|CAT|catB|srpA (UJ101_02565), UJ101_02566.
* Glycine <=> L-Serine. 5,10-Methylenetetrahydrofolate + Glycine + H2O <=> Tetrahydrofolate + L-Serine (R00945, EC 2.1.2.1). Catalysed by glycine hydroxymethyltransferase: glyA|SHMT (UJ101_00397).
* Hydroxypyruvate <=> D-Glycerate. D-Glycerate + NAD+ <=> Hydroxypyruvate + NADH + H+ (R01388, EC 1.1.1.81). Catalysed by glyoxylate/hydroxypyruvate reductase: ghrA (UJ101_00110).
* Hydroxypyruvate <=> D-Glycerate. D-Glycerate + NADP+ <=> Hydroxypyruvate + NADPH + H+ (R01392, EC 1.1.1.79, 1.1.1.81). Catalysed by glyoxylate/hydroxypyruvate reductase: ghrA.
* Glycine <=> Ammonia. Glycine + Tetrahydrofolate + NAD+ <=> 5,10-Methylenetetrahydrofolate + Ammonia + CO2 + NADH + H+ (R01221, EC 1.4.1.27). Catalysed by glycine cleavage system P protein (glycine dehydrogenase): GLDC|gcvP (UJ101_00494); dihydrolipoyl dehydrogenase: DLD|lpd|pdhD (UJ101_00399), UJ101_02540; glycine cleavage system T protein (aminomethyltransferase): gcvT|AMT (UJ101_01505); glycine cleavage system H protein: UJ101_01019.
* 2-Methoxy-6-all-trans-polyprenyl-1,4-benzoquinol <=> 5-Methoxy-2-methyl-3-(all-trans-polyprenyl)benzene-1,4-diol. S-Adenosyl-L-methionine + 2-Methoxy-6-all-trans-polyprenyl-1,4-benzoquinol <=> S-Adenosyl-L-homocysteine + 5-Methoxy-2-methyl-3-(all-trans-polyprenyl)benzene-1,4-diol (R09737, EC 2.1.1.201). Catalysed by demethylmenaquinone methyltransferase / 2-methoxy-6-polyprenyl-1,4-benzoquinol methylase: ubiE.
* D-Fructose 6-phosphate <=> D-Mannose 6-phosphate. D-Mannose 6-phosphate <=> D-Fructose 6-phosphate (R00772, EC 5.3.1.8). Catalysed by mannose-6-phosphate isomerase: manA|MPI (UJ101_00550).
* D-Mannose 6-phosphate <=> D-Mannose 1-phosphate (R01818, EC 5.4.2.8). Catalysed by phosphomannomutase: manB (UJ101_00116).
* D-Mannose 1-phosphate <=> GDP-mannose. GTP + D-Mannose 1-phosphate <=> Diphosphate + GDP-mannose (R00885, EC 2.7.7.13). Catalysed by mannose-1-phosphate guanylyltransferase: manC|cpsB (UJ101_02350).
* D-Glyceraldehyde 3-phosphate + Pyruvate <=> 1-Deoxy-D-xylulose 5-phosphate. Pyruvate + D-Glyceraldehyde 3-phosphate <=> 1-Deoxy-D-xylulose 5-phosphate + CO2 (R05636, EC 2.2.1.7). Catalysed by 1-deoxy-D-xylulose-5-phosphate synthase: dxs (UJ101_01675).
* Anthraniloyl-CoA <=> 2-Methylquinolin-4-ol. Anthraniloyl-CoA + 2 Malonyl-CoA <=> 2-Methylquinolin-4-ol + 3 CO2 + 3 CoA (R12049, EC 2.3.1.-). Catalysed by acyl carrier protein: UJ101_01103.
* Indoleglycerol phosphate <=> Indole. Indoleglycerol phosphate <=> Indole + D-Glyceraldehyde 3-phosphate (R02340, EC 4.2.1.20). Catalysed by tryptophan synthase alpha chain: trpA; tryptophan synthase beta chain: trpB.
* L-Methionine <=> S-Adenosyl-L-methionine. Orthophosphate + Diphosphate + S-Adenosyl-L-methionine <=> ATP + L-Methionine + H2O (R00177, EC 2.5.1.6). Catalysed by S-adenosylmethionine synthetase: metK (UJ101_00456).
* alpha-Carotene <=> Zeinoxanthin. alpha-Carotene + 2 Reduced ferredoxin + H+ + Oxygen <=> Zeinoxanthin + 2 Oxidized ferredoxin + H2O (R07530, EC 1.14.15.24). Catalysed by beta-carotene 3-hydroxylase: crtZ.
* Canthaxanthin <=> Phoenicoxanthin. Canthaxanthin + 2 Reduced ferredoxin + H+ + Oxygen <=> Phoenicoxanthin + 2 Oxidized ferredoxin + H2O (R07568, EC 1.14.15.24). Catalysed by beta-carotene 3-hydroxylase: crtZ.
* Phoenicoxanthin <=> Astaxanthin. Phoenicoxanthin + 2 Reduced ferredoxin + H+ + Oxygen <=> Astaxanthin + 2 Oxidized ferredoxin + H2O (R07572, EC 1.14.15.24). Catalysed by beta-carotene 3-hydroxylase: crtZ.
* L-Arogenate <=> L-Phenylalanine. L-Arogenate <=> L-Phenylalanine + H2O + CO2 (R00691, EC 4.2.1.51). Catalysed by prephenate dehydratase: pheA2.
* L-Histidine => Hercynine. L-Histidine + 3 S-Adenosyl-L-methionine + H+ <=> Hercynine + 3 S-Adenosyl-L-homocysteine (R01169, EC 2.1.1.44). Catalysed by L-histidine Nalpha-methyltransferase: egtD (UJ101_01323).
* trans,trans-Farnesyl diphosphate <=> di-trans,poly-cis-Undecaprenyl diphosphate. trans,trans-Farnesyl diphosphate + 8 Isopentenyl diphosphate <=> di-trans,poly-cis-Undecaprenyl diphosphate + 8 Diphosphate (R06447, EC 2.5.1.31). Catalysed by undecaprenyl diphosphate synthase: uppS (UJ101_00930).
* trans,trans-Farnesyl diphosphate <=> all-trans-Octaprenyl diphosphate. trans,trans-Farnesyl diphosphate + 5 Isopentenyl diphosphate <=> all-trans-Octaprenyl diphosphate + 5 Diphosphate (R09248, EC 2.5.1.90). Catalysed by octaprenyl-diphosphate synthase: ispB (UJ101_00809).
* Acyl-carrier protein + Malonyl-CoA <=> Malonyl-[acyl-carrier protein]. Malonyl-CoA + Acyl-carrier protein <=> CoA + Malonyl-[acyl-carrier protein] (R01626, EC 2.3.1.39). Catalysed by [acyl-carrier-protein] S-malonyltransferase: fabD (UJ101_02263).
* Acetyl-CoA <=> Malonyl-CoA. ATP + Acetyl-CoA + HCO3- <=> ADP + Orthophosphate + Malonyl-CoA (R00742, EC 6.4.1.2). Catalysed by acetyl-CoA carboxylase, biotin carboxylase subunit: accC (UJ101_01729); acetyl-CoA carboxylase carboxyl transferase subunit alpha: accA (UJ101_00524); acetyl-CoA carboxylase carboxyl transferase subunit beta: accD (UJ101_00782); acetyl-CoA carboxylase biotin carboxyl carrier protein: oadA (UJ101_01728).
* Acetate <=> Acetyl-CoA. ATP + Acetate + CoA <=> AMP + Diphosphate + Acetyl-CoA (R00235, EC 6.2.1.1). Catalysed by acetyl-CoA synthetase: ACSS|acs (UJ101_02288).
* Propanoyl-CoA + Acetyl-CoA <=> 2-Methylacetoacetyl-CoA. Propanoyl-CoA + Acetyl-CoA <=> CoA + 2-Methylacetoacetyl-CoA (R00927, EC 2.3.1.16). Catalysed by acetyl-CoA acyltransferase: fadA|fadI.
* Malonyl-CoA <=> Dodecanoyl-[acyl-carrier protein]. Malonyl-CoA + Acetyl-CoA <=> Dodecanoyl-[acyl-carrier protein] (R11671). Catalysed by 3-oxoacyl-[acyl-carrier protein] reductase: fabG (UJ101_00190); enoyl-[acyl-carrier protein] reductase I: fabI (UJ101_02004); [acyl-carrier-protein] S-malonyltransferase: fabD.
* L-Aspartate <=> Oxaloacetate. L-Aspartate + 2-Oxoglutarate <=> Oxaloacetate + L-Glutamate (R00355, EC 2.6.1.1). Catalysed by aspartate aminotransferase: aspB, UJ101_00943, UJ101_02192.
* Oxaloacetate <=> Phosphoenolpyruvate. ATP + Oxaloacetate <=> ADP + Phosphoenolpyruvate + CO2 (R00341, EC 4.1.1.49). Catalysed by phosphoenolpyruvate carboxykinase (ATP): pckA (UJ101_01104).
* Pyruvate <=> Phosphoenolpyruvate. ATP + Pyruvate <=> ADP + Phosphoenolpyruvate (R00200, EC 2.7.1.40). Catalysed by pyruvate kinase: PK|pyk (UJ101_01099).
* Pyruvate <=> Acetyl-CoA. Pyruvate + CoA + NAD+ <=> Acetyl-CoA + CO2 + NADH + H+ (R00209, EC 1.2.1.104). Catalysed by pyruvate dehydrogenase E1 component subunit alpha: PDHA|pdhA (UJ101_02170); pyruvate dehydrogenase E1 component subunit beta: PDHB|pdhB (UJ101_00517); dihydrolipoyl dehydrogenase: DLD|lpd|pdhD, UJ101_02540; pyruvate dehydrogenase E2 component (dihydrolipoyllysine-residue acetyltransferase): UJ101_02169.
* L-Tyrosine <=> 3-(4-Hydroxyphenyl)pyruvate. L-Tyrosine + 2-Oxoglutarate <=> 3-(4-Hydroxyphenyl)pyruvate + L-Glutamate (R00734, EC 2.6.1.1, 2.6.1.9). Catalysed by aspartate aminotransferase: aspB, UJ101_00943, UJ101_02192; histidinol-phosphate aminotransferase: hisC.
* L-Tyrosine <=> Tyramine. L-Tyrosine <=> Tyramine + CO2 (R00736, EC 4.1.1.25). Catalysed by tyrosine decarboxylase / aspartate 1-decarboxylase: mfnA|adc.
* Dimethylallyl diphosphate <=> tRNA containing 6-isopentenyladenosine. Dimethylallyl diphosphate + tRNA adenine <=> Diphosphate + tRNA containing 6-isopentenyladenosine (R01122, EC 2.5.1.75). Catalysed by tRNA dimethylallyltransferase: miaA|TRIT1 (UJ101_00956).
* Menaquinone <=> Menaquinol. Menaquinone + H+ + NADH <=> Menaquinol + NAD+ (R02964, EC 1.6.5.2). Catalysed by NAD(P)H dehydrogenase (quinone): qorB (UJ101_02434).
* Phylloquinol <=> Phylloquinone. Phylloquinone + NADH + H+ <=> Phylloquinol + NAD+ (R03816, EC 1.6.5.2). Catalysed by NAD(P)H dehydrogenase (quinone): qorB.
* L-Histidine <=> Histamine. L-Histidine <=> Histamine + CO2 (R01167, EC 4.1.1.22). Catalysed by histidine decarboxylase: hdc|HDC (UJ101_01321).
* 2-Oxoglutarate <=> Succinyl-CoA. 2-Oxoglutarate + CoA + NAD+ <=> Succinyl-CoA + CO2 + NADH + H+ (R08549, EC 1.2.1.105). Catalysed by 2-oxoglutarate dehydrogenase E1 component: OGDH|sucA (UJ101_00428); dihydrolipoyl dehydrogenase: DLD|lpd|pdhD, UJ101_02540; 2-oxoglutarate dehydrogenase E2 component (dihydrolipoamide succinyltransferase): DLST|sucB (UJ101_00427), UJ101_01869.
* L-Glutamate <=> 2-Oxoglutarate. 2 L-Glutamate + NADP+ <=> L-Glutamine + 2-Oxoglutarate + NADPH + H+ (R00114, EC 1.4.1.13). Catalysed by glutamate synthase (NADPH) large chain: UJ101_02440; glutamate synthase (NADPH) small chain: gltD (UJ101_02439).
* N-Acetyl-L-glutamate <=> N-Acetyl-L-glutamate 5-phosphate. ATP + N-Acetyl-L-glutamate <=> ADP + N-Acetyl-L-glutamate 5-phosphate (R02649, EC 2.7.2.8). Catalysed by acetylglutamate kinase: argB (UJ101_02618).
* Uroporphyrinogen I <=> Coproporphyrinogen I. Uroporphyrinogen I <=> Coproporphyrinogen I + 4 CO2 (R04972, EC 4.1.1.37). Catalysed by uroporphyrinogen decarboxylase: hemE|UROD.
* 3-Phospho-D-glycerate <=> 3-Phospho-D-glyceroyl phosphate. ATP + 3-Phospho-D-glycerate <=> ADP + 3-Phospho-D-glyceroyl phosphate (R01512, EC 2.7.2.3). Catalysed by phosphoglycerate kinase: PGK|pgk (UJ101_01292).
* 3-Phospho-D-glycerate <=> 3-Phosphonooxypyruvate. 3-Phospho-D-glycerate + NAD+ <=> 3-Phosphonooxypyruvate + NADH + H+ (R01513, EC 1.1.1.95). Catalysed by D-3-phosphoglycerate dehydrogenase / 2-oxoglutarate reductase: serA|PHGDH (UJ101_00702), UJ101_01131.
* L-Serine <=> Pyruvate. L-Serine <=> Pyruvate + Ammonia (R00220, EC 4.3.1.17, 4.3.1.19). Catalysed by L-serine dehydratase: sdaA (UJ101_02500); threonine dehydratase: ilvA|tdcB (UJ101_00885).
* L-Serine <=> O-Phospho-L-serine. O-Phospho-L-serine + H2O <=> L-Serine + Orthophosphate (R00582, EC 3.1.3.3). Catalysed by phosphoserine phosphatase: UJ101_01350.
* O-Phospho-L-serine <=> 3-Phosphonooxypyruvate. O-Phospho-L-serine + 2-Oxoglutarate <=> 3-Phosphonooxypyruvate + L-Glutamate (R04173, EC 2.6.1.52). Catalysed by phosphoserine aminotransferase: serC|PSAT1 (UJ101_00703).
* L-Serine <=> L-Cysteine. L-Serine + Hydrogen sulfide <=> L-Cysteine + H2O (R00891, EC 4.2.1.22). Catalysed by cystathionine beta-synthase: CBS (UJ101_00487).
* L-Serine <=> L-Cystathionine. L-Serine + L-Homocysteine <=> L-Cystathionine + H2O (R01290, EC 4.2.1.22). Catalysed by cystathionine beta-synthase: CBS.
* L-Cystathionine <=> L-Homocysteine. L-Cystathionine + H2O <=> L-Homocysteine + Ammonia + Pyruvate (R01286, EC 4.4.1.13). Catalysed by cysteine-S-conjugate beta-lyase: patB|malY (UJ101_00404), UJ101_02652.
* L-Homocysteine <=> L-Methionine. 5-Methyltetrahydrofolate + L-Homocysteine <=> Tetrahydrofolate + L-Methionine (R00946, EC 2.1.1.13). Catalysed by 5-methyltetrahydrofolate--homocysteine methyltransferase: metH|MTR (UJ101_00792), UJ101_00793.
* 2-(2'-Methylthio)ethylmalic acid <=> 3-(2'-Methylthio)ethylmalic acid (R08620, EC 4.2.1.170). Catalysed by 3-isopropylmalate/(R)-2-methylmalate dehydratase large subunit: leuC.
* 2-Oxo-5-methylthiopentanoic acid <=> Homomethionine. 2-Oxo-5-methylthiopentanoic acid + L-Amino acid <=> Homomethionine + 2-Oxo acid (R08622, EC 2.6.1.-). Catalysed by branched-chain amino acid aminotransferase: ilvE, UJ101_02362.
* 2-Phospho-D-glycerate <=> Phosphoenolpyruvate. 2-Phospho-D-glycerate <=> Phosphoenolpyruvate + H2O (R00658, EC 4.2.1.11). Catalysed by enolase 1/2/3: ENO|eno (UJ101_01586).
* 2-Phospho-D-glycerate <=> 3-Phospho-D-glycerate (R01518, EC 5.4.2.12). Catalysed by 2,3-bisphosphoglycerate-independent phosphoglycerate mutase: gpmI (UJ101_02371).
* Ammonia <=> L-Glutamine. L-Glutamine + H2O <=> L-Glutamate + Ammonia (R00256, EC 3.5.1.2, 6.3.5.5). Catalysed by glutaminase: glsA|GLS (UJ101_01743); carbamoyl-phosphate synthase large subunit: carB|CPA2, UJ101_02625; carbamoyl-phosphate synthase small subunit: carA|CPA1.
* L-Proline <=> (S)-1-Pyrroline-5-carboxylate. L-Proline + NAD+ <=> (S)-1-Pyrroline-5-carboxylate + NADH + H+ (R01248, EC 1.5.1.2). Catalysed by pyrroline-5-carboxylate reductase: proC (UJ101_01435).
* L-Proline <=> (S)-1-Pyrroline-5-carboxylate. L-Proline + NADP+ <=> (S)-1-Pyrroline-5-carboxylate + NADPH + H+ (R01251, EC 1.5.1.2). Catalysed by pyrroline-5-carboxylate reductase: proC.
* L-Proline <=> (S)-1-Pyrroline-5-carboxylate. L-Proline + Quinone <=> (S)-1-Pyrroline-5-carboxylate + Hydroquinone (R01253, EC 1.5.5.2). Catalysed by proline dehydrogenase: PRODH (UJ101_02571).
* CDP-diacylglycerol <=> Phosphatidylserine. CDP-diacylglycerol + L-Serine <=> CMP + Phosphatidylserine (R01800, EC 2.7.8.8). Catalysed by CDP-diacylglycerol---serine O-phosphatidyltransferase: CHO1|pssA (UJ101_02720).
* Phosphatidylserine <=> Phosphatidylethanolamine. Phosphatidylserine <=> Phosphatidylethanolamine + CO2 (R02055, EC 4.1.1.65). Catalysed by phosphatidylserine decarboxylase: psd|PISD (UJ101_00763), UJ101_01962.
* Phosphatidate <=> CDP-diacylglycerol. CTP + Phosphatidate <=> Diphosphate + CDP-diacylglycerol (R01799, EC 2.7.7.41). Catalysed by phosphatidate cytidylyltransferase: CDS1|CDS2|cdsA (UJ101_01961).
* Phosphatidate <=> 1-Acyl-sn-glycerol 3-phosphate. Phosphatidate + CoA <=> 1-Acyl-sn-glycerol 3-phosphate + Acyl-CoA (R02241, EC 2.3.1.51). Catalysed by 1-acyl-sn-glycerol-3-phosphate acyltransferase: plsC (UJ101_00778).
* Phosphatidylethanolamine <=> Phosphatidyl-N-methylethanolamine. S-Adenosyl-L-methionine + Phosphatidylethanolamine <=> S-Adenosyl-L-homocysteine + Phosphatidyl-N-methylethanolamine (R02056, EC 2.1.1.17). Catalysed by phosphatidylethanolamine/phosphatidyl-N-methylethanolamine N-methyltransferase: pmtA (UJ101_00588), UJ101_02178.
* Phosphatidyl-N-methylethanolamine <=> Phosphatidyl-N-dimethylethanolamine. S-Adenosyl-L-methionine + Phosphatidyl-N-methylethanolamine <=> S-Adenosyl-L-homocysteine + Phosphatidyl-N-dimethylethanolamine (R03424, EC 2.1.1.71). Catalysed by phosphatidylethanolamine/phosphatidyl-N-methylethanolamine N-methyltransferase: pmtA, UJ101_02178.
* Phosphatidyl-N-dimethylethanolamine <=> Phosphatidylcholine. S-Adenosyl-L-methionine + Phosphatidyl-N-dimethylethanolamine <=> S-Adenosyl-L-homocysteine + Phosphatidylcholine (R01320, EC 2.1.1.71). Catalysed by phosphatidylethanolamine/phosphatidyl-N-methylethanolamine N-methyltransferase: pmtA, UJ101_02178.
* ADP <=> ATP. ATP + NDP <=> ADP + Nucleoside triphosphate (R00331, EC 2.7.4.6). Catalysed by nucleoside-diphosphate kinase: ndk|NME (UJ101_02725).
* L-Ornithine <=> L-Glutamate 5-semialdehyde. L-Ornithine + 2-Oxoglutarate <=> L-Glutamate 5-semialdehyde + L-Glutamate (R00667, EC 2.6.1.13). Catalysed by ornithine--oxo-acid transaminase: UJ101_00256.
* N-Acetyl-L-glutamate 5-semialdehyde <=> N-Acetyl-L-glutamate 5-phosphate. N-Acetyl-L-glutamate 5-semialdehyde + Orthophosphate + NADP+ <=> N-Acetyl-L-glutamate 5-phosphate + NADPH + H+ (R03443, EC 1.2.1.38). Catalysed by N-acetyl-gamma-glutamyl-phosphate reductase: argC (UJ101_02628).
* sn-Glycerol 3-phosphate <=> Glycerone phosphate. sn-Glycerol 3-phosphate + NAD+ <=> Glycerone phosphate + NADH + H+ (R00842, EC 1.1.1.94). Catalysed by glycerol-3-phosphate dehydrogenase (NAD(P)+): gpsA (UJ101_00773).
* sn-Glycerol 3-phosphate <=> Glycerone phosphate. sn-Glycerol 3-phosphate + NADP+ <=> Glycerone phosphate + NADPH + H+ (R00844, EC 1.1.1.94). Catalysed by glycerol-3-phosphate dehydrogenase (NAD(P)+): gpsA.
* D-Ribulose 5-phosphate <=> D-Xylulose 5-phosphate (R01529, EC 5.1.3.1). Catalysed by ribulose-phosphate 3-epimerase: rpe|RPE (UJ101_00381).
* 2-Polyprenyl-6-methoxy-1,4-benzoquinone <=> 2-Polyprenyl-3-methyl-6-methoxy-1,4-benzoquinone. 2-Polyprenyl-6-methoxy-1,4-benzoquinone + S-Adenosyl-L-methionine <=> 2-Polyprenyl-3-methyl-6-methoxy-1,4-benzoquinone + S-Adenosyl-L-homocysteine (R08774). Catalysed by demethylmenaquinone methyltransferase / 2-methoxy-6-polyprenyl-1,4-benzoquinol methylase: ubiE.
* D-Fructose 6-phosphate <=> D-Fructose 1,6-bisphosphate. ATP + D-Fructose 6-phosphate <=> ADP + D-Fructose 1,6-bisphosphate (R00756, EC 2.7.1.11). Catalysed by 6-phosphofructokinase 1: pfkA|PFK (UJ101_02254).
* D-Fructose 1,6-bisphosphate <=> Glycerone phosphate + D-Glyceraldehyde 3-phosphate (R01068, EC 4.1.2.13). Catalysed by fructose-bisphosphate aldolase, class II: FBA|fbaA (UJ101_00365).
* D-Glyceraldehyde 3-phosphate <=> Glycerone phosphate (R01015, EC 5.3.1.1). Catalysed by triosephosphate isomerase (TIM): UJ101_01809.
* D-Glyceraldehyde 3-phosphate <=> 3-Phospho-D-glyceroyl phosphate. D-Glyceraldehyde 3-phosphate + Orthophosphate + NAD+ <=> 3-Phospho-D-glyceroyl phosphate + NADH + H+ (R01061, EC 1.2.1.12). Catalysed by glyceraldehyde 3-phosphate dehydrogenase (phosphorylating): GAPDH|gapA (UJ101_00191), UJ101_00764, UJ101_02255.
* D-Glyceraldehyde 3-phosphate + D-Fructose 6-phosphate <=> D-Erythrose 4-phosphate + D-Xylulose 5-phosphate. D-Fructose 6-phosphate + D-Glyceraldehyde 3-phosphate <=> D-Erythrose 4-phosphate + D-Xylulose 5-phosphate (R01067, EC 2.2.1.1). Catalysed by transketolase: tktA|tktB (UJ101_02523), UJ101_02526.
* D-Glyceraldehyde 3-phosphate + Sedoheptulose 7-phosphate <=> D-Xylulose 5-phosphate + D-Ribose 5-phosphate. Sedoheptulose 7-phosphate + D-Glyceraldehyde 3-phosphate <=> D-Ribose 5-phosphate + D-Xylulose 5-phosphate (R01641, EC 2.2.1.1). Catalysed by transketolase: tktA|tktB, UJ101_02526.
* D-Ribose 5-phosphate <=> 5-Phospho-alpha-D-ribose 1-diphosphate. ATP + D-Ribose 5-phosphate <=> AMP + 5-Phospho-alpha-D-ribose 1-diphosphate (R01049, EC 2.7.6.1). Catalysed by ribose-phosphate pyrophosphokinase: PRPS|prsA (UJ101_01222).
* D-Ribose 5-phosphate <=> D-Ribulose 5-phosphate (R01056, EC 5.3.1.6). Catalysed by ribose 5-phosphate isomerase B: rpiB (UJ101_01293).
* D-Glyceraldehyde 3-phosphate + Sedoheptulose 7-phosphate <=> D-Erythrose 4-phosphate + D-Fructose 6-phosphate. Sedoheptulose 7-phosphate + D-Glyceraldehyde 3-phosphate <=> D-Erythrose 4-phosphate + D-Fructose 6-phosphate (R08575, EC 2.2.1.2). Catalysed by transaldolase: talA|talB (UJ101_02239).
* D-Fructose 6-phosphate <=> D-Fructose 1,6-bisphosphate. D-Fructose 1,6-bisphosphate + H2O <=> D-Fructose 6-phosphate + Orthophosphate (R00762, EC 3.1.3.11). Catalysed by fructose-1,6-bisphosphatase I: FBP|fbp (UJ101_01676).
* 2-Oxoadipate <=> Glutaryl-CoA. 2-Oxoadipate + CoA + NAD+ <=> Glutaryl-CoA + CO2 + NADH + H+ (R01933, EC 1.2.1.-). Catalysed by dihydrolipoyl dehydrogenase: DLD|lpd|pdhD, UJ101_02540; 2-oxoglutarate dehydrogenase E2 component (dihydrolipoamide succinyltransferase): DLST|sucB, UJ101_01869.
* Glutaryl-CoA <=> Crotonoyl-CoA. Glutaryl-CoA + Electron-transferring flavoprotein <=> Crotonoyl-CoA + Reduced electron-transferring flavoprotein + CO2 (R02488, EC 1.3.8.6). Catalysed by glutaryl-CoA dehydrogenase: GCDH|gcdH (UJ101_00708).
* Indole <=> L-Tryptophan. L-Serine + Indole <=> L-Tryptophan + H2O (R00674, EC 4.2.1.20). Catalysed by tryptophan synthase alpha chain: trpA; tryptophan synthase beta chain: trpB.
* Prephenate <=> 3-(4-Hydroxyphenyl)pyruvate. Prephenate + NAD+ <=> 3-(4-Hydroxyphenyl)pyruvate + CO2 + NADH + H+ (R01728, EC 1.3.1.12). Catalysed by prephenate dehydrogenase: tyrA2 (UJ101_00625).
* Isocitrate <=> Oxalosuccinate. Isocitrate + NADP+ <=> Oxalosuccinate + NADPH + H+ (R01899, EC 1.1.1.42). Catalysed by isocitrate dehydrogenase: IDH1|IDH2|icd (UJ101_00568).
* Oxalosuccinate <=> 2-Oxoglutarate. Oxalosuccinate <=> 2-Oxoglutarate + CO2 (R00268, EC 1.1.1.42). Catalysed by isocitrate dehydrogenase: IDH1|IDH2|icd.
* (S)-Malate <=> Fumarate. (S)-Malate <=> Fumarate + H2O (R01082, EC 4.2.1.2). Catalysed by fumarate hydratase, class II: fumC (UJ101_00608).
* alpha-D-Glucose 6-phosphate <=> beta-D-Glucose 6-phosphate (R02739, EC 5.3.1.9). Catalysed by glucose-6-phosphate isomerase: GPI|pgi (UJ101_01036).
* alpha-D-Glucose 6-phosphate <=> beta-D-Fructose 6-phosphate (R02740, EC 5.3.1.9). Catalysed by glucose-6-phosphate isomerase: GPI|pgi.
* alpha-D-Glucose 6-phosphate <=> D-Fructose 6-phosphate (R13199, EC 5.3.1.9). Catalysed by glucose-6-phosphate isomerase: GPI|pgi.
* D-Glucose 6-phosphate <=> D-Fructose 6-phosphate (R00771, EC 5.3.1.9). Catalysed by glucose-6-phosphate isomerase: GPI|pgi.
* Starch <=> D-Glucose 1-phosphate. Starch + Orthophosphate <=> Amylose + D-Glucose 1-phosphate (R02111, EC 2.4.1.1). Catalysed by glycogen phosphorylase: glgP|PYG (UJ101_00813); 4-alpha-glucanotransferase: malQ (UJ101_02423); pullulanase: UJ101_00230.
* Starch <=> Maltose + Dextrin. Starch <=> Dextrin + Maltose (R02112, EC 3.2.1.1, 3.2.1.133). Catalysed by alpha-amylase: UJ101_01162, UJ101_02334; cyclomaltodextrinase / maltogenic alpha-amylase / neopullulanase: UJ101_02396.
* Maltodextrin <=> Maltose. Maltodextrin + H2O <=> Maltose (R11262, EC 3.2.1.1, 3.2.1.133). Catalysed by alpha-amylase: UJ101_01162, UJ101_02334; cyclomaltodextrinase / maltogenic alpha-amylase / neopullulanase: UJ101_02396.
* Succinate <=> Succinyl-CoA. ATP + Succinate + CoA <=> ADP + Orthophosphate + Succinyl-CoA (R00405, EC 6.2.1.5). Catalysed by succinyl-CoA synthetase alpha subunit: sucD (UJ101_02411); succinyl-CoA synthetase beta subunit: sucC (UJ101_01158).
* Succinate <=> Fumarate. Quinone + Succinate <=> Hydroquinone + Fumarate (R02164, EC 1.3.5.1). Catalysed by succinate dehydrogenase flavoprotein subunit: sdhA|frdA (UJ101_01966); succinate dehydrogenase iron-sulfur subunit: sdhB|frdB (UJ101_01965); succinate dehydrogenase cytochrome b subunit: UJ101_01967.
* L-Threonine <=> Glycine. L-Threonine <=> Glycine + Acetaldehyde (R00751, EC 4.1.2.48). Catalysed by threonine aldolase: ltaE (UJ101_01007).
* L-Threonine <=> 2-Oxobutanoate. L-Threonine <=> 2-Oxobutanoate + Ammonia (R00996, EC 4.3.1.19). Catalysed by threonine dehydratase: ilvA|tdcB.
* Links Echinenone and 3'-Hydroxyechinenone. Echinenone + 2 Reduced ferredoxin + H+ + Oxygen <=> 3'-Hydroxyechinenone + 2 Oxidized ferredoxin + H2O (R07561, EC 1.14.15.24). Catalysed by beta-carotene 3-hydroxylase: crtZ.
* Links 3'-Hydroxyechinenone and Adonixanthin. 3'-Hydroxyechinenone + 2 Reduced ferredoxin + H+ + Oxygen <=> Adonixanthin + 2 Oxidized ferredoxin + H2O (R07569, EC 1.14.15.24). Catalysed by beta-carotene 3-hydroxylase: crtZ.
* Echinenone <=> 3-Hydroxyechinenone. Echinenone + 2 Reduced ferredoxin + H+ + Oxygen <=> 3-Hydroxyechinenone + 2 Oxidized ferredoxin + H2O (R07562, EC 1.14.15.24). Catalysed by beta-carotene 3-hydroxylase: crtZ.
* 3-Hydroxyechinenone <=> Adonixanthin. 3-Hydroxyechinenone + 2 Reduced ferredoxin + H+ + Oxygen <=> Adonixanthin + 2 Oxidized ferredoxin + H2O (R07570, EC 1.14.15.24). Catalysed by beta-carotene 3-hydroxylase: crtZ.
* Fe-coproporphyrin III <=> Coproporphyrin III. Fe-coproporphyrin III + 2 H+ <=> Coproporphyrin III + Fe2+ (R11329, EC 4.99.1.9). Catalysed by protoporphyrin/coproporphyrin ferrochelatase: hemH|FECH.
* Aminofructose 6-phosphate <=> Iminoerythrose 4-phosphate. Aminofructose 6-phosphate + D-Ribose 5-phosphate <=> Iminoerythrose 4-phosphate + Sedoheptulose 7-phosphate (R06590, EC 2.2.1.1). Catalysed by transketolase: tktA|tktB, UJ101_02526.
* AMP <=> ADP. ATP + AMP <=> 2 ADP (R00127, EC 2.7.4.3). Catalysed by adenylate kinase: adk|AK (UJ101_00796).
* IMP <=> 1-(5'-Phosphoribosyl)-5-formamido-4-imidazolecarboxamide. IMP + H2O <=> 1-(5'-Phosphoribosyl)-5-formamido-4-imidazolecarboxamide (R01127, EC 3.5.4.10). Catalysed by phosphoribosylaminoimidazolecarboxamide formyltransferase / IMP cyclohydrolase: purH (UJ101_00068).
* IMP <=> Xanthosine 5'-phosphate. IMP + NAD+ + H2O <=> Xanthosine 5'-phosphate + NADH + H+ (R01130, EC 1.1.1.205). Catalysed by IMP dehydrogenase: guaB (UJ101_00842).
* Xanthosine 5'-phosphate <=> Xanthine. Xanthosine 5'-phosphate + Diphosphate <=> Xanthine + 5-Phospho-alpha-D-ribose 1-diphosphate (R02142, EC 2.4.2.8). Catalysed by hypoxanthine phosphoribosyltransferase: hprT|hpt|HPRT1 (UJ101_00797).
* Xanthosine 5'-phosphate <=> Xanthosine. Xanthosine 5'-phosphate + H2O <=> Xanthosine + Orthophosphate (R02719, EC 3.1.3.5). Catalysed by 5'-nucleotidase: UJ101_00521; 5'/3'-nucleotidase: surE (UJ101_01986).
* Xanthosine <=> Xanthine. Xanthosine + Orthophosphate <=> Xanthine + alpha-D-Ribose 1-phosphate (R02297, EC 2.4.2.1). Catalysed by purine-nucleoside phosphorylase: deoD (UJ101_01689).
* L-Asparagine <=> L-Aspartate. L-Asparagine + H2O <=> L-Aspartate + Ammonia (R00485, EC 3.5.1.1). Catalysed by L-asparaginase: ansA|ansB (UJ101_01443); L-asparaginase / beta-aspartyl-peptidase: iaaA|ASRGL1 (UJ101_00331).
* Sulfate <=> Adenylyl sulfate. ATP + Sulfate <=> Diphosphate + Adenylyl sulfate (R00529, EC 2.7.7.4). Catalysed by sulfate adenylyltransferase subunit 1: cysN (UJ101_00325); sulfate adenylyltransferase subunit 2: cysD (UJ101_00326).
* L-Asparagine <=> L-Aspartate. ATP + L-Aspartate + L-Glutamine + H2O <=> AMP + Diphosphate + L-Asparagine + L-Glutamate (R00578, EC 6.3.5.4). Catalysed by asparagine synthase (glutamine-hydrolysing): asnB|ASNS (UJ101_00086).
* N-Acetylornithine <=> L-Ornithine. N-Acetylornithine + H2O <=> Acetate + L-Ornithine (R00669, EC 3.5.1.16). Catalysed by acetylornithine deacetylase: argE (UJ101_02617).
* 5-Phosphoribosylamine <=> 5-Phospho-alpha-D-ribose 1-diphosphate. 5-Phosphoribosylamine + Diphosphate + L-Glutamate <=> L-Glutamine + 5-Phospho-alpha-D-ribose 1-diphosphate + H2O (R01072, EC 2.4.2.14). Catalysed by amidophosphoribosyltransferase: UJ101_02612.
* L-Leucine <=> 4-Methyl-2-oxopentanoate. L-Leucine + 2-Oxoglutarate <=> 4-Methyl-2-oxopentanoate + L-Glutamate (R01090, EC 2.6.1.42). Catalysed by branched-chain amino acid aminotransferase: ilvE, UJ101_02362.
* alpha-D-Glucose <=> beta-D-Glucose (R01602, EC 5.1.3.3). Catalysed by aldose 1-epimerase: galM|GALM (UJ101_00826).
* N-Acetylornithine <=> N-Acetyl-L-glutamate 5-semialdehyde. N-Acetylornithine + 2-Oxoglutarate <=> N-Acetyl-L-glutamate 5-semialdehyde + L-Glutamate (R02283, EC 2.6.1.11). Catalysed by acetylornithine/N-succinyldiaminopimelate aminotransferase: argD (UJ101_00164), UJ101_02627.
* (S)-3-Hydroxybutanoyl-CoA <=> Crotonoyl-CoA. (S)-3-Hydroxybutanoyl-CoA <=> Crotonoyl-CoA + H2O (R03026, EC 4.2.1.150). Catalysed by short-chain-enoyl-CoA hydratase: paaF|echA (UJ101_01312).
* 5-Phosphoribosylamine <=> 5'-Phosphoribosylglycinamide. ATP + 5-Phosphoribosylamine + Glycine <=> ADP + Orthophosphate + 5'-Phosphoribosylglycinamide (R04144, EC 6.3.4.13). Catalysed by phosphoribosylamine---glycine ligase: purD (UJ101_00066).
* 5'-Phosphoribosylglycinamide <=> 5'-Phosphoribosyl-N-formylglycinamide. 10-Formyltetrahydrofolate + 5'-Phosphoribosylglycinamide <=> Tetrahydrofolate + 5'-Phosphoribosyl-N-formylglycinamide (R04325, EC 2.1.2.2). Catalysed by phosphoribosylglycinamide formyltransferase 1: purN (UJ101_00069).
* 5'-Phosphoribosyl-N-formylglycinamide <=> 2-(Formamido)-N1-(5'-phosphoribosyl)acetamidine. ATP + 5'-Phosphoribosyl-N-formylglycinamide + L-Glutamine + H2O <=> ADP + Orthophosphate + 2-(Formamido)-N1-(5'-phosphoribosyl)acetamidine + L-Glutamate (R04463, EC 6.3.5.3). Catalysed by phosphoribosylformylglycinamidine synthase: purL|PFAS (UJ101_02608).
* 2-(Formamido)-N1-(5'-phosphoribosyl)acetamidine <=> Aminoimidazole ribotide. ATP + 2-(Formamido)-N1-(5'-phosphoribosyl)acetamidine <=> ADP + Orthophosphate + Aminoimidazole ribotide (R04208, EC 6.3.3.1). Catalysed by phosphoribosylformylglycinamidine cyclo-ligase: purM (UJ101_02614).
* 5-Carboxyamino-1-(5-phospho-D-ribosyl)imidazole <=> 1-(5-Phospho-D-ribosyl)-5-amino-4-imidazolecarboxylate (R07405, EC 5.4.99.18). Catalysed by 5-(carboxyamino)imidazole ribonucleotide mutase: purE (UJ101_02609).
* 1-(5-Phospho-D-ribosyl)-5-amino-4-imidazolecarboxylate <=> 1-(5'-Phosphoribosyl)-5-amino-4-(N-succinocarboxamide)-imidazole. ATP + 1-(5-Phospho-D-ribosyl)-5-amino-4-imidazolecarboxylate + L-Aspartate <=> ADP + Orthophosphate + 1-(5'-Phosphoribosyl)-5-amino-4-(N-succinocarboxamide)-imidazole (R04591, EC 6.3.2.6). Catalysed by phosphoribosylaminoimidazole-succinocarboxamide synthase: purC (UJ101_02610).
* 1-(5'-Phosphoribosyl)-5-amino-4-(N-succinocarboxamide)-imidazole <=> 1-(5'-Phosphoribosyl)-5-amino-4-imidazolecarboxamide. 1-(5'-Phosphoribosyl)-5-amino-4-(N-succinocarboxamide)-imidazole <=> Fumarate + 1-(5'-Phosphoribosyl)-5-amino-4-imidazolecarboxamide (R04559, EC 4.3.2.2). Catalysed by adenylosuccinate lyase: purB|ADSL (UJ101_00332).
* 1-(5'-Phosphoribosyl)-5-amino-4-imidazolecarboxamide <=> 1-(5'-Phosphoribosyl)-5-formamido-4-imidazolecarboxamide. 10-Formyltetrahydrofolate + 1-(5'-Phosphoribosyl)-5-amino-4-imidazolecarboxamide <=> Tetrahydrofolate + 1-(5'-Phosphoribosyl)-5-formamido-4-imidazolecarboxamide (R04560, EC 2.1.2.3). Catalysed by phosphoribosylaminoimidazolecarboxamide formyltransferase / IMP cyclohydrolase: purH.
* 2-Octaprenyl-6-methoxy-1,4-benzoquinone <=> 2-Octaprenyl-3-methyl-6-methoxy-1,4-benzoquinone. 2-Octaprenyl-6-methoxy-1,4-benzoquinone + S-Adenosyl-L-methionine <=> 2-Octaprenyl-3-methyl-6-methoxy-1,4-benzoquinone + S-Adenosyl-L-homocysteine (R04990). Catalysed by demethylmenaquinone methyltransferase / 2-methoxy-6-polyprenyl-1,4-benzoquinol methylase: ubiE.
* Prephytoene diphosphate <=> all-trans-Phytoene + Diphosphate (R07270, EC 2.5.1.32). Catalysed by 15-cis-phytoene synthase: crtB.
* Enzyme N6-(dihydrolipoyl)lysine + NAD+ <=> Enzyme N6-(lipoyl)lysine + NADH + H+ (R07618, EC 1.8.1.4). Catalysed by dihydrolipoyl dehydrogenase: DLD|lpd|pdhD, UJ101_02540.

[Modules complete in this genome]
* Lysine biosynthesis, DAP aminotransferase pathway, aspartate => lysine (M00527)
* Valine/isoleucine biosynthesis, pyruvate => valine / 2-oxobutanoate => isoleucine (M00019)
* Cysteine biosynthesis, serine => cysteine (M00021)
* Tryptophan biosynthesis, chorismate => tryptophan (M00023)
* C10-C20 isoprenoid biosynthesis, bacteria (M00364)
* Histidine biosynthesis, PRPP => histidine (M00026)
* Glyoxylate cycle (M00012)
* Pantothenate biosynthesis, valine/L-aspartate => pantothenate (M00119)
* Threonine biosynthesis, aspartate => homoserine => threonine (M00018)
* Heme biosynthesis, plants and bacteria, glutamate => heme (M00121)
* Lycopene biosynthesis, geranylgeranyl-PP => lycopene (M00097)
* Leucine biosynthesis, 2-oxoisovalerate => 2-oxoisocaproate (M00432)
* dTDP-L-Rha biosynthesis, Glc-1P => dTDP-L-Rha (M00793)

[Related pathways]
* Glycolysis / Gluconeogenesis; Citrate cycle (TCA cycle); Pentose phosphate pathway; Ascorbate and aldarate metabolism; Ubiquinone and other terpenoid-quinone biosynthesis; Arginine biosynthesis; Purine metabolism; Alanine, aspartate and glutamate metabolism; Glycine, serine and threonine metabolism; Monobactam biosynthesis; Cysteine and methionine metabolism; Valine, leucine and isoleucine degradation; Valine, leucine and isoleucine biosynthesis; Lysine biosynthesis; Histidine metabolism; Tryptophan metabolism; Phenylalanine, tyrosine and tryptophan biosynthesis; Novobiocin biosynthesis; Phenazine biosynthesis; Cyanoamino acid metabolism; Starch and sucrose metabolism; Streptomycin biosynthesis; Polyketide sugar unit biosynthesis; Acarbose and validamycin biosynthesis; Glycerophospholipid metabolism; alpha-Linolenic acid metabolism; Glyoxylate and dicarboxylate metabolism; Butanoate metabolism; Riboflavin metabolism; Pantothenate and CoA biosynthesis; Porphyrin metabolism; Terpenoid backbone biosynthesis; Carotenoid biosynthesis; Biosynthesis of vancomycin group antibiotics
